Cysteine and methionine metabolism in an organism or community that the file does not name
Subsystem of bin90.mdl (vicru93/Community-scale-metabolic-modelling-in-AD), a genome-scale metabolic model of an organism or community that the file does not name. It holds 16 reactions and 26 genes.
The model file names no subsystems; reactions are grouped by the subsystem or pathway that their identifiers have in BiGG, VMH, KEGG or MetaCyc, so a group may be only a fragment of its pathway.

1. acetyl-CoA:L-serine O-acetyltransferase, EC 2.3.1.30
   Acetyl-CoA + L-Serine -> CoA + O-Acetyl-L-serine  (cytosol)
   Genes: bin90.fa_assembly.RAST.CDS.540_mRNA and bin90.fa_assembly.RAST.CDS.540

2. O3-acetyl-L-serine:hydrogen-sulfide 2-amino-2-carboxyethyltransferase, EC 2.5.1.47, 2.5.1.65
   H2S + O-Acetyl-L-serine -> Acetate + L-Cysteine  (cytosol)
   Genes: bin90.fa_assembly.RAST.CDS.94 and bin90.fa_assembly.RAST.CDS.94_mRNA

3. L-Cysteine:2-oxoglutarate aminotransferase, EC 2.6.1.1, 2.6.1.3
   2-Oxoglutarate + L-Cysteine <-> L-Glutamate + Mercaptopyruvate  (cytosol)
   Genes: bin90.fa_assembly.RAST.CDS.2199_mRNA and bin90.fa_assembly.RAST.CDS.1904 and bin90.fa_assembly.RAST.CDS.1904_mRNA and bin90.fa_assembly.RAST.CDS.2199

4. L-Cysteate:2-oxoglutarate aminotransferase, EC 2.6.1.1
   2-Oxoglutarate + L-Cysteate <-> L-Glutamate + 3-Sulfopyruvate  (cytosol)
   Genes: bin90.fa_assembly.RAST.CDS.2199_mRNA and bin90.fa_assembly.RAST.CDS.1904 and bin90.fa_assembly.RAST.CDS.1904_mRNA and bin90.fa_assembly.RAST.CDS.2199

5. (R)-2-hydroxyacid:NAD+ oxidoreductase, EC 1.1.1.337, 1.1.1.272
   NAD + (2R)-3-Sulfolactate <-> NADH + H+ + 3-Sulfopyruvate  (cytosol)
   Genes: bin90.fa_assembly.RAST.CDS.1628_mRNA and bin90.fa_assembly.RAST.CDS.1628

6. O-Succinyl-L-homoserine succinate-lyase (adding cysteine), EC 2.5.1.48, 4.2.99.9
   L-Cysteine + O-Succinyl-L-homoserine -> Succinate + H+ + (2R)-2-azaniumyl-4-{[(2R)-2-azaniumyl-2-carboxylatoethyl]sulfanyl}butanoate  (cytosol)
   Genes: bin90.fa_assembly.RAST.CDS.1240 and bin90.fa_assembly.RAST.CDS.95

7. 5-Methylthio-5-deoxy-D-ribose-1-phosphate ketol-isomerase, EC 5.3.1.23
   methylthioribose-1-phosphate <-> methylthioribulose-1-phosphate  (cytosol)
   Genes: bin90.fa_assembly.RAST.CDS.1189_mRNA and bin90.fa_assembly.RAST.CDS.1189

8. O-acetyl-L-homoserine:hydrogen sulfide S-(3-amino-3-carboxypropyl)transferase, EC 2.5.1.49, 4.2.99.10
   H2S + O-Acetyl-L-homoserine -> Acetate + Homocysteine  (cytosol)
   Genes: bin90.fa_assembly.RAST.CDS.1240 and bin90.fa_assembly.RAST.CDS.95

9. 5-Methyltetrahydrofolate:L-homocysteine S-methyltransferase, EC 2.1.1.13
   Homocysteine + 5-Methyltetrahydrofolate <-> L-Methionine + Tetrahydrofolate  (cytosol)
   Genes: bin90.fa_assembly.RAST.CDS.308_mRNA and bin90.fa_assembly.RAST.CDS.308

10. ATP:L-methionine S-adenosyltransferase, EC 2.5.1.6
   H2O + ATP + L-Methionine -> Phosphate + PPi + S-Adenosyl-L-methionine + H+  (cytosol)
   Genes: bin90.fa_assembly.RAST.CDS.1439 and bin90.fa_assembly.RAST.CDS.1439_mRNA

11. L-methionine:oxidized-thioredoxin S-oxidoreductase, EC 1.8.4.13, 1.8.4.14
   H2O + L-Methionine + trdox <-> L-Methionine S-oxide + trdrd  (cytosol)
   Genes: bin90.fa_assembly.RAST.CDS.1159 and bin90.fa_assembly.RAST.CDS.1159_mRNA

12. O-acetyl-L-homoserine acetate-lyase (L-homocysteine forming)
   H2S2O3 + O-Acetyl-L-homoserine + trdrd -> Acetate + H+ + Sulfite + Homocysteine + trdox  (cytosol)
   Genes: bin90.fa_assembly.RAST.CDS.1240 and bin90.fa_assembly.RAST.CDS.95

13. S-Adenosylmethioninamine:putrescine 3-aminopropyltransferase, EC 2.5.1.16
   Putrescine + S-Adenosylmethioninamine -> H+ + 5-Methylthioadenosine + Spermidine  (cytosol)
   Genes: bin90.fa_assembly.RAST.CDS.657 and bin90.fa_assembly.RAST.CDS.657_mRNA

14. S-Adenosyl-L-homocysteine hydrolase, EC 3.3.1.1
   H2O + S-Adenosyl-homocysteine -> Homocysteine + Adenosine  (cytosol)
   Genes: bin90.fa_assembly.RAST.CDS.1877_mRNA and bin90.fa_assembly.RAST.CDS.1877

15. Succinyl-CoA:L-homoserine O-succinyltransferase, EC 2.3.1.46
   Succinyl-CoA + L-Homoserine -> CoA + O-Succinyl-L-homoserine  (cytosol)
   Genes: bin90.fa_assembly.RAST.CDS.1896 and bin90.fa_assembly.RAST.CDS.1896_mRNA

16. O4-succinyl-L-homoserine:hydrogen sulfide S-(3-amino-3-carboxypropyl)transferase, EC 2.5.1.48, 2.5.1.-
   H2S + O-Succinyl-L-homoserine -> Succinate + Homocysteine  (cytosol)
   Genes: bin90.fa_assembly.RAST.CDS.1240 and bin90.fa_assembly.RAST.CDS.95

Genes: bin90.fa_assembly.RAST.CDS.540_mRNA, bin90.fa_assembly.RAST.CDS.540, bin90.fa_assembly.RAST.CDS.94, bin90.fa_assembly.RAST.CDS.94_mRNA, bin90.fa_assembly.RAST.CDS.1189_mRNA, bin90.fa_assembly.RAST.CDS.1189, bin90.fa_assembly.RAST.CDS.1240, bin90.fa_assembly.RAST.CDS.95, bin90.fa_assembly.RAST.CDS.1439, bin90.fa_assembly.RAST.CDS.1439_mRNA, bin90.fa_assembly.RAST.CDS.2199_mRNA, bin90.fa_assembly.RAST.CDS.1904, bin90.fa_assembly.RAST.CDS.1904_mRNA, bin90.fa_assembly.RAST.CDS.2199, bin90.fa_assembly.RAST.CDS.1159, bin90.fa_assembly.RAST.CDS.1159_mRNA, bin90.fa_assembly.RAST.CDS.308_mRNA, bin90.fa_assembly.RAST.CDS.308, bin90.fa_assembly.RAST.CDS.657, bin90.fa_assembly.RAST.CDS.657_mRNA, bin90.fa_assembly.RAST.CDS.1877_mRNA, bin90.fa_assembly.RAST.CDS.1877, bin90.fa_assembly.RAST.CDS.1628_mRNA, bin90.fa_assembly.RAST.CDS.1628, bin90.fa_assembly.RAST.CDS.1896, bin90.fa_assembly.RAST.CDS.1896_mRNA